ABC transporter branched-chain amino acid (TC 3.A.1.4.1) in an organism or community that the file does not name
Subsystem of MEint10152Balanced (celawson87/reverseEcology), a genome-scale metabolic model of an organism or community that the file does not name. It holds 3 reactions and 6 genes.

reaction | equation | compartment | EC | gene rule | PMID
rxn05168: L-Valine-ABC transport | ATP [cytoplasm] + H2O [cytoplasm] + L-Valine [extracellular] => H+ [cytoplasm] + ADP [cytoplasm] + Phosphate [cytoplasm] + L-Valine [cytoplasm] | several | 3.6.3.22 | (kb|g.236126.CDS.1322 or kb|g.236126.CDS.1323) or kb|g.236126.CDS.1320 or kb|g.236126.CDS.1318 or kb|g.236126.CDS.1321 or kb|g.236126.CDS.1319 | -
rxn05179: L-Isoleucine-ABC transport | ATP [cytoplasm] + H2O [cytoplasm] + L-Isoleucine [extracellular] => H+ [cytoplasm] + ADP [cytoplasm] + Phosphate [cytoplasm] + L-Isoleucine [cytoplasm] | several | 3.6.3.22 | (kb|g.236126.CDS.1322 or kb|g.236126.CDS.1323) or kb|g.236126.CDS.1320 or kb|g.236126.CDS.1318 or kb|g.236126.CDS.1319 or kb|g.236126.CDS.1321 | -
rxn05161: L-Leucine-ABC transport | ATP [cytoplasm] + H2O [cytoplasm] + L-Leucine [extracellular] => H+ [cytoplasm] + ADP [cytoplasm] + Phosphate [cytoplasm] + L-Leucine [cytoplasm] | several | 3.6.3.22 | (kb|g.236126.CDS.1322 or kb|g.236126.CDS.1323) or kb|g.236126.CDS.1320 or kb|g.236126.CDS.1318 or kb|g.236126.CDS.1319 or kb|g.236126.CDS.1321 | -

Genes: kb|g.236126.CDS.1322, kb|g.236126.CDS.1323, kb|g.236126.CDS.1320, kb|g.236126.CDS.1318, kb|g.236126.CDS.1321, kb|g.236126.CDS.1319